One subsystem of 39496.16 (emmamglass/ProbioticsAndWomensHealth), a genome-scale metabolic model of Eubacterium ventriosum: 7 reactions and 6 genes.
The model file names no subsystems; reactions are grouped by the subsystem or pathway that their identifiers have in BiGG, VMH, KEGG or MetaCyc, so a group may be only a fragment of its pathway.
Identifiers like amij:EQM06_01000 are KEGG genes, often of other species, which seem to stand in for this genome's matching genes.

1. sedoheptulose 7-phosphate isomerase, EC 5.3.1.28
   Sedoheptulose7-phosphate <=> D-Glycero-D-manno-heptose7-phosphate  (cytosol)
   Genes: amij:EQM06_01000

2. D-glycero-alpha-D-manno-heptose 7-phosphate aldose-ketose-isomerase, EC 5.3.1.28
   Sedoheptulose7-phosphate <=> (5R)-5-[(1R)-1-hydroxy-2-(phosphonatooxy)ethyl]-alpha-D-lyxopyranose  (cytosol)
   Genes: amij:EQM06_01000

3. ATP:D-glycero-alpha-D-manno-heptose 7-phosphate 1-phosphotransferase, EC 2.7.1.168
   ATP + (5R)-5-[(1R)-1-hydroxy-2-(phosphonatooxy)ethyl]-alpha-D-lyxopyranose <=> (5R)-5-[(1R)-1-hydroxy-2-(phosphonatooxy)ethyl]-1-O-phosphonato-alpha-D-lyxopyranose + ADP + H+  (cytosol)
   Genes: rho:RHOM_00840

4. CTP:3-deoxy-D-manno-octulosonate cytidylyltransferase, EC 2.7.7.38
   KDO + CTP => CMP-KDO + PPi + H+  (cytosol)
   Genes: lyj:FKV23_08795

5. Endotoxin Synthesis (myristoyl transferase), EC 2.3.1.-
   kdo2-lipid a + ACP <=> Lauroyl-KDO2-lipid IV(A) + Myristoyl-ACP  (cytosol)
   Genes: btrh:F543_17070

6. LpxC deacetylase, EC 3.5.1.108
   UDP-3-O-(beta-hydroxymyristoyl)-N-acetylglucosamine + H2O <=> UDP-3-O-(beta-hydroxymyristoyl)-D-glucosamine + Acetate  (cytosol)
   Genes: brm:Bmur_0931

7. Udp-2,3-Bis(3-Hydroxytetradecanoyl)Glucosamine:2,3-Bis-(3-Hydroxytetradecanoyl)-Alpha-D-Glucosaminyl-1-Phosphate 2,3-Bis(3-Hydroxytetradecanoyl)-Glucosaminyltransferase, EC 2.4.1.182
   UDP-2,3-bis(3-hydroxytetradecanoyl)glucosamine + Lipid X <=> Lipid A disaccharide + UDP  (cytosol)
   Genes: bacc:BRDCF_p905

Subsystem: Lipopolysaccharide biosynthesis